AGORA2 Staphylococcus aureus M0946, a genome-scale metabolic model of Staphylococcus aureus M0946: subsystems with one or two reactions

Polycyclic aromatic hydrocarbon degradation
1. Salicylate hydroxylase (EC 1.14.13.1) (1H2NPTH)
   1-Hydroxy-2-naphthoate + 2 H+ + NADH + O2 → 1,2-Naphthalenediol + CO2 + H2O + NAD+  (cytosol)
   Genes: WUK_RS08930
2. salicylate,NADH:oxygen oxidoreductase (1-hydroxylating, decarboxylating) (SALCACD), EC 1.14.13.1
   H+ + NADH + O2 + Salicylic acid, o-Hydroxybenzoic acid → Catechol + CO2 + H2O + NAD+  (cytosol)
   Genes: WUK_RS08930

Benzoate degradation
1. 4-oxalocrotonate tautomerase (2HMCOXT), EC 5.3.2.6
   2-Hydroxymuconate ⇌ 4-Oxalocrotonate  (cytosol)
   Genes: WUK_RS14090

Vitamin B6 metabolism
1. 4-Hydroxy-L-threonine synthase (4HTHRS), EC 4.2.3.1
   H2O + O-Phospho-4-hydroxy-L-threonine → 4-Hydroxy-L-threonine + phosphate  (cytosol)
   Genes: WUK_RS14260
2. Pyridoxine biosynthesis glutamine amidotransferase (PLPS), EC 2.4.2.-
   Glyceraldehyde 3-phosphate + L-glutamine + D-ribulose 5-phosphate(2-) → L-glutamate + 3 H2O + H+ + phosphate + Pyridoxal 5-phosphate  (cytosol)
   Genes: WUK_RS18135 or WUK_RS18140

Aminobenzoate degradation
1. 4-Nitrophenyl phosphate phosphohydrolase (4NTPPH2), EC 3.1.3.1, 3.1.3.2, 3.1.3.41
   4-nitrophenyl phosphate(2-) + H2O → H+ + phosphate + 4-Hydroxynitrobenzene, p-Nitrophenol  (cytosol)
   Genes: WUK_RS07410
2. Acylamide aminohydrolase (BZAMAH), EC 3.5.1.4
   Benzamide + H2O → benzoate + Ammonium  (cytosol)
   Genes: WUK_RS10280

Methane metabolism
1. D-arabino-3-Hexulose 6-phosphate formaldehyde-lyase (AB6P3HXLL), EC 4.1.2.43
   formaldehyde + D-ribulose 5-phosphate(2-) ⇌ D-arabino-6-Phospho-hex-3-ulose  (cytosol)
   Genes: WUK_RS04555 or WUK_RS17875
2. 6-phospho-3-hexuloisomerase (6P3HXI), EC 5.3.1.27
   D-arabino-6-Phospho-hex-3-ulose ⇌ D-Fructose 6-phosphate  (cytosol)
   Genes: WUK_RS17870 or WUK_RS04560

Oxidative phosphorylation
1. Cytochrome Cbb3 oxidase (Ubiquinol) (CCOuq), EC 1.10.3.10
   4 H+ [cytosol] + 0.5 O2 [cytosol] + Ubiquinol-8 [cytosol] → H2O [cytosol] + 4 H+ [extracellular space] + Ubiquinone-8 [cytosol]
   Genes: 1169255.3.2271_12.peg or 1169255.3.2272_11.peg or 1169255.3.2273_9.peg or 1169255.3.2274_10.peg
2. Inorganic Diphosphatase (PPA), EC 3.6.1.1
   H2O + Diphosphate → H+ + 2 phosphate  (cytosol)
   Genes: WUK_RS10830

tRNA Charging
1. glutamyl-tRNA reductase (GLUTRR), EC 1.2.1.70
   L-Glutamyl-tRNA(Glu) + H+ + NADPH → L-Glutamate 1-semialdehyde + NADP+ + tRNA (Glu)  (cytosol)
   Genes: WUK_RS12250
2. Glutamyl-tRNA synthetase (GLUTRS), EC 6.1.1.17
   ATP + L-glutamate + tRNA (Glu) → AMP + L-Glutamyl-tRNA(Glu) + Diphosphate  (cytosol)
   Genes: WUK_RS18090

Miscellaneous
1. Carboxylic Acid Dissociation (H2CO3D), EC 4.2.1.1
   CO2 + H2O ⇌ H+ + Bicarbonate  (cytosol)

Selenoamino acid metabolism
1. Cystathionine Gamma-Lyase (HMR_7137), EC 4.4.1.1
   H2O + selenomethionine ⇌ 2-Oxobutanoate + Methaneselenol + Ammonium  (cytosol)
   Genes: 1169255.3.58.peg

Biosynthesis of siderophore group nonribosomal peptides
1. isochorismatase (ICHORT), EC 3.3.2.1
   H2O + Isochorismate → 2,3-Dihydro-2,3-dihydroxybenzoate + Pyruvate  (cytosol)
   Genes: WUK_RS07320

Nitrogen metabolism
1. nitric oxide dioxygenase (NODOx), EC 1.14.12.17
   NADH + 2 Nitric oxide + 2 O2 → H+ + NAD+ + 2 Nitrate  (cytosol)
   Genes: 1169255.3.278_88.peg
2. nitric oxide dioxygenase (NODOy), EC 1.14.12.17
   NADPH + 2 Nitric oxide + 2 O2 → H+ + NADP+ + 2 Nitrate  (cytosol)
   Genes: 1169255.3.278_88.peg

Lipoate metabolism
1. RE1944 (RE1944C), EC 2.3.1.65
   ATP + Lipoate ⇌ lipoyl-AMP(1-) + Diphosphate  (cytosol)
   Genes: WUK_RS05475 or WUK_RS15870

Sulfur metabolism
1. sulfite reductase (NADPH2) (SULRi), EC 1.8.1.2
   5 H+ + 3 NADPH + Sulfite → 3 H2O + Hydrogen sulfide + 3 NADP+  (cytosol)
   Genes: 1169255.3.605_15.peg
2. Thioredoxin reductase (EC 1.8.1.9) (TRDRr)
   H+ + NADPH + Oxidized thioredoxin ⇌ NADP+ + Reduced thioredoxin  (cytosol)
   Genes: WUK_RS08575 or WUK_RS13555 or WUK_RS16770

Others
1. Peptide-methionine thioredoxin-disulfide S-oxidoreductase (TRDOXOX)
   H2O + Peptide-L-methionine + Oxidized thioredoxin ⇌ Peptide-L-methionine (R)-S-oxide + Reduced thioredoxin  (cytosol)
   Genes: WUK_RS13810